&quot in Arabidopsis thaliana
Subsystem of Model Exported from COBRA Toolbox (LucianaMartins26/DielModels), a genome-scale metabolic model of Arabidopsis thaliana. It holds 3 reactions and 2 genes.

1. 2-Isopropylmalate hydro-lyase (R03968_c), EC 4.2.1.33
   (2S)-2-Isopropylmalate <=> 2-Isopropylmaleate + H2O_c  (unknownCompartment3)
   Genes: AT2G43090

2. 3-Isopropylmalate hydro-lyase (R04001_c), EC 4.2.1.33
   (2R,3S)-3-Isopropylmalate <=> 2-Isopropylmaleate + H2O_c  (unknownCompartment3)
   Genes: AT2G43090 or IIL1

3. non enzymatic reaction (spontaneous) (R01652_c)
   (2S)-2-Isopropyl-3-oxosuccinate => 4-Methyl-2-oxopentanoate + CO2_c  (unknownCompartment3)

Genes: AT2G43090, IIL1